L-glutamate degradation IX (via 4-aminobutanoate) in an organism or community that the file does not name
Subsystem of Bl_obeum_A2162 (cumbof/muODE), a genome-scale metabolic model of an organism or community that the file does not name. It holds 3 reactions and 2 genes.

1. L-glutamate 1-carboxy-lyase (4-aminobutanoate-forming), EC 4.1.1.15
   H+ + L-Glutamate → CO2 + GABA  (cytosol)
   Genes: NZ_DS483517_1_351

2. L-aspartate 1-carboxy-lyase (beta-alanine-forming), EC 4.1.1.15
   H+ + L-Aspartate → CO2 + beta-Alanine  (cytosol)
   Genes: NZ_DS483517_1_351

3. 3-Sulfo-L-alanine carboxy-lyase (taurine-forming), EC 4.1.1.15
   H+ + L-Cysteate → CO2 + Taurine  (cytosol)
   Genes: NZ_DS483517_1_351 or NZ_DS483518_1_41

Genes: NZ_DS483517_1_351, NZ_DS483518_1_41